One subsystem of . (ModelSEED/MicrobiomeNotebooks), a genome-scale metabolic model of Burkholderiales bacterium: 14 reactions and 7 genes.
The model file names no subsystems; reactions are grouped by the subsystem or pathway that their identifiers have in BiGG, VMH, KEGG or MetaCyc, so a group may be only a fragment of its pathway.

reaction | equation | compartment | EC | gene rule | PMID
Uroporphyrinogen I carboxy-lyase | 4 H+ + UroporphyrinogenI => 4 CO2 + CoproporphyrinogenI | cytosol | 4.1.1.37 | NBHDLB_11255 | -
5-aminolevulinate hydro-lyase (adding 5-aminolevulinate and cyclizing; porphobilinogen-forming) | 2 5-Aminolevulinate => 2 H2O + H+ + Porphobilinogen | cytosol | 4.2.1.24 | NBHDLB_10820 | -
porphobilinogen:(4-[2-carboxyethyl]-3-[carboxymethyl]pyrrol-2-yl)methyltransferase (hydrolysing) | H2O + 4 Porphobilinogen => 4 NH3 + Hydroxymethylbilane | cytosol | 2.5.1.61, 4.3.1.8 | NBHDLB_03045 | -
Hydroxymethylbilane hydro-lyase(cyclizing) | Hydroxymethylbilane <=> H2O + UroporphyrinogenIII | cytosol | 4.2.1.75 | NBHDLB_03050 | -
Uroporphyrinogen-III carboxy-lyase | 4 H+ + UroporphyrinogenIII => 4 CO2 + CoproporphyrinogenIII | cytosol | 4.1.1.37 | NBHDLB_11255 | -
coproporphyrinogen-III:S-adenosyl-L-methionine oxidoreductase(decarboxylating) | 2 S-Adenosyl-L-methionine + CoproporphyrinogenIII => 2 CO2 + 2 L-Methionine + ProtoporphyrinogenIX + 2 5'-Deoxyadenosine | cytosol | 1.3.98.3, 1.3.99.22 | NBHDLB_02810 | -
(S)-4-Amino-5-oxopentanoate 4,5-aminomutase | 5-Aminolevulinate <=> L-Glutamate1-semialdehyde | cytosol | 5.4.3.8 | NBHDLB_01420 | -
protoheme ferro-lyase (protoporphyrin-forming) | Protoporphyrin + Fe2+ <=> Heme + 2 H+ | cytosol | 4.99.1.1 | NBHDLB_10105 | -
ATP:cobinamide Cobeta-adenosyltransferase | ATP + H+ + Cobinamide => Triphosphate + Adenosyl cobinamide | cytosol | 2.5.1.17 | - | -
rxn04413 | Adenosyl cobinamide + GTP => GDP + H+ + Adenosyl cobinamide phosphate | cytosol | 2.7.1.156 | - | -
Adenosyl cobinamide phosphate guanyltransferase | Adenosyl cobinamide phosphate + GTP => Adenosylcobinamide-GDP + PPi + H+ | cytosol | 2.7.7.62 | - | -
Adenosylcobalamin 5'-phosphate synthase | alpha-Ribazole + Adenosylcobinamide-GDP => H+ + GMP + Calomide | cytosol | 2.7.8.26 | - | -
Nicotinate-nucleotide:dimethylbenzimidazole phospho-D-ribosyltransferase | Nicotinate ribonucleotide + Dimethylbenzimidazole => H+ + Niacin + alpha-Ribazole 5'-phosphate | cytosol | 2.4.2.21 | - | -
alpha-ribazole 5-phosphate phosphatase | alpha-Ribazole 5'-phosphate + H2O => alpha-Ribazole + Phosphate | cytosol | 3.1.3.73 | - | -

Subsystem: Porphyrin and chlorophyll metabolism